KBase model GCF_000024205.1: Ubiquinone and other terpenoid-quinone biosynthesis
Organism: Desulfofarcimen acetoxidans DSM 771
12 reactions and 5 genes.
The model file names no subsystems; reactions are grouped by the subsystem or pathway that their identifiers have in BiGG, VMH, KEGG or MetaCyc, so a group may be only a fragment of its pathway.

1. L-Tyrosine:2-oxoglutarate aminotransferase (rxn00527_c0), EC 2.6.1.1, 2.6.1.5, 2.6.1.57
   2-Oxoglutarate + L-Tyrosine ⇌ L-Glutamate + p-hydroxyphenylpyruvate  (cytosol)
   Genes: (DTOX_RS06370 and DTOX_RS00220 and DTOX_RS11365) or DTOX_RS06370 or (DTOX_RS03655 and DTOX_RS04460)

2. S-adenosyl-L-methionine:3-(all-trans-octaprenyl)benzene-1,2-diol 2-O-methyltransferase (rxn03395_c0), EC 2.1.1.222
   S-Adenosyl-L-methionine + 2-Octaprenyl-6-hydroxyphenol → S-Adenosyl-homocysteine + H+ + 2-Octaprenyl-6-methoxyphenol  (cytosol)

3. Chorismate hydroxymutase (rxn01258_c0), EC 5.4.4.2, 5.4.99.6
   Chorismate → Isochorismate  (cytosol)

4. (1R,6R)-6-hydroxy-2-succinylcyclohexa-2,4-diene-1-carboxylate hydrolyase (2-succinylbenzoate-forming) (rxn02832_c0), EC 4.2.1.113
   SHCHC → H2O + Succinylbenzoate  (cytosol)

5. O-Succinylbenzoate:CoA ligase (AMP-forming) (rxn02831_c0), EC 6.2.1.26
   ATP + CoA + Succinylbenzoate → PPi + AMP + H+ + Succinylbenzoyl-CoA  (cytosol)

6. O-Succinylbenzoyl-CoA 1,4-dihydroxy-2-naphthoate-lyase (rxn02898_c0), EC 4.1.3.36
   Succinylbenzoyl-CoA → CoA + 1-4-Dihydroxy-2-naphthoate  (cytosol)

7. rxn03397_c0, EC 2.1.1.201
   S-Adenosyl-L-methionine + 2-Octaprenyl-6-methoxy-1,4-benzoquinone → S-Adenosyl-homocysteine + H+ + 2-Octaprenyl-3-methyl-6-methoxy-1,4-benzoquinone  (cytosol)

8. 2-Octaprenyl-3-methyl-6-methoxy-1,4-benzoquinone ,NADPH2:oxygen oxidoreductase (rxn04139_c0), EC 1.14.13.-
   NADPH + O2 + H+ + 2-Octaprenyl-3-methyl-6-methoxy-1,4-benzoquinone → H2O + NADP + 2-Octaprenyl-3-methyl-5-hydroxy-6-methoxy-1,4-benzoquinone  (cytosol)

9. 3-demethylubiquinone-9 3-o-methyltransferase (rxn11946_c0), EC 2.1.1.64
   S-Adenosyl-L-methionine + 2-Octaprenyl-3-methyl-5-hydroxy-6-methoxy-1,4-benzoquinone → S-Adenosyl-homocysteine + H+ + Ubiquinone-8  (cytosol)

10. chorismate pyruvate-lyase (4-hydroxybenzoate-forming) (rxn00966_c0), EC 4.1.3.40
   Chorismate → Pyruvate + 4-Hydroxybenzoate  (cytosol)

11. all-trans-octaprenyl-diphosphate:4-hydroxybenzoate 3-octaprenyltransferase (rxn03893_c0), EC 2.5.1.-, 2.5.1.39
   4-Hydroxybenzoate + Farnesylfarnesylgeraniol → PPi + H+ + 3-Octaprenyl-4-hydroxybenzoate  (cytosol)

12. 3-octaprenyl-4-hydroxybenzoate carboxy-lyase (rxn03393_c0), EC 4.1.1.-
   H+ + 3-Octaprenyl-4-hydroxybenzoate → CO2 + 2-Octaprenylphenol  (cytosol)

Genes: DTOX_RS06370, DTOX_RS00220, DTOX_RS11365, DTOX_RS03655, DTOX_RS04460